A KEGG organism pathway
Organism: Mus caroli (Ryukyu mouse) (Eukaryotes > Animals > Mammals > Rodents) (part 2 of 2)
Genes are placed on KEGG's reference pathway by orthology. The organism may not use every step.

[Reaction sequence 2]
25. Butanoyl-CoA <=> Crotonoyl-CoA. Butanoyl-CoA + FAD <=> FADH2 + Crotonoyl-CoA (R01175, EC 1.3.3.6, 1.3.8.1, 1.3.8.7). Catalysed by acyl-CoA oxidase: Acox3, Acox1; butyryl-CoA dehydrogenase: Acads; acyl-CoA dehydrogenase: Acadm; short-chain 2-methylacyl-CoA dehydrogenase: Acadsb.
26. Crotonoyl-CoA <=> (S)-3-Hydroxybutanoyl-CoA. (S)-3-Hydroxybutanoyl-CoA <=> Crotonoyl-CoA + H2O (R03026, EC 4.2.1.17). Catalysed by enoyl-CoA hydratase: Echs1; enoyl-CoA hydratase / 3-hydroxyacyl-CoA dehydrogenase / 3,2-trans-enoyl-CoA isomerase: Ehhadh; enoyl-CoA hydratase / long-chain 3-hydroxyacyl-CoA dehydrogenase: Hadha.
27. (S)-3-Hydroxybutanoyl-CoA <=> Acetoacetyl-CoA. (S)-3-Hydroxybutanoyl-CoA + NAD+ <=> Acetoacetyl-CoA + NADH + H+ (R01975, EC 1.1.1.35). Catalysed by 3-hydroxyacyl-CoA dehydrogenase: Hadh; enoyl-CoA hydratase / 3-hydroxyacyl-CoA dehydrogenase / 3,2-trans-enoyl-CoA isomerase: Ehhadh.
28. Acetoacetyl-CoA <=> Acetyl-CoA. 2 Acetyl-CoA <=> CoA + Acetoacetyl-CoA (R00238, EC 2.3.1.16, 2.3.1.9). Catalysed by acetyl-CoA C-acetyltransferase: 110283774, 110283775, Acat1; acetyl-CoA acyltransferase 2: Acaa2; acetyl-CoA acyltransferase: Hadhb; acetyl-CoA acyltransferase 1: 110301085, 110301257.

[Reaction sequence 3]
1. Acyl-CoA + Acetyl-CoA => 3-Oxoacyl-CoA. Acyl-CoA + Acetyl-CoA <=> CoA + 3-Oxoacyl-CoA (R00391, EC 2.3.1.16). Catalysed by acetyl-CoA acyltransferase 2: Acaa2; acetyl-CoA acyltransferase: Hadhb.
2. 3-Oxoacyl-CoA => (3S)-3-Hydroxyacyl-CoA. (3S)-3-Hydroxyacyl-CoA + NAD+ <=> 3-Oxoacyl-CoA + NADH + H+ (R01778, EC 1.1.1.211, 1.1.1.35). Catalysed by 3-hydroxyacyl-CoA dehydrogenase: Hadh; enoyl-CoA hydratase / long-chain 3-hydroxyacyl-CoA dehydrogenase: Hadha.
3. (3S)-3-Hydroxyacyl-CoA => trans-2,3-Dehydroacyl-CoA. (3S)-3-Hydroxyacyl-CoA <=> trans-2,3-Dehydroacyl-CoA + H2O (R02685, EC 4.2.1.17). Catalysed by enoyl-CoA hydratase: Echs1; enoyl-CoA hydratase / long-chain 3-hydroxyacyl-CoA dehydrogenase: Hadha.
4. trans-2,3-Dehydroacyl-CoA => Acyl-CoA. Acyl-CoA + NADP+ <=> trans-2,3-Dehydroacyl-CoA + NADPH + H+ (R07162, EC 1.3.1.38). Catalysed by mitochondrial enoyl-[acyl-carrier protein] reductase / trans-2-enoyl-CoA reductase: Mecr.
5. From the substrate of step 1: Butanoyl-CoA + Acetyl-CoA <=> 3-Oxohexanoyl-CoA. Reaction R01177 (110283774, 110283775, Acat1, Acaa2, Hadhb, 110301085, 110301257), as in step 24 of reaction sequence 2.
6. 3-Oxohexanoyl-CoA <=> (S)-Hydroxyhexanoyl-CoA. Reaction R04748 (Hadh, Ehhadh, Hadha), as in step 23 of reaction sequence 2.
7. (S)-Hydroxyhexanoyl-CoA <=> trans-Hex-2-enoyl-CoA. Reaction R04749 (Echs1, Ehhadh, Hadha), as in step 22 of reaction sequence 2.
8. trans-Hex-2-enoyl-CoA => Hexanoyl-CoA. trans-Hex-2-enoyl-CoA + NADPH + H+ <=> Hexanoyl-CoA + NADP+ (R06985, EC 1.3.1.38). Catalysed by mitochondrial enoyl-[acyl-carrier protein] reductase / trans-2-enoyl-CoA reductase: Mecr.
9. Hexanoyl-CoA + Acetyl-CoA <=> 3-Oxooctanoyl-CoA. Reaction R04747 (Acaa2, Hadhb, 110301085, 110301257), as in step 20 of reaction sequence 2.
10. 3-Oxooctanoyl-CoA <=> (S)-3-Hydroxyoctanoyl-CoA. Reaction R04745 (Hadh, Ehhadh, Hadha), as in step 19 of reaction sequence 2.
11. (S)-3-Hydroxyoctanoyl-CoA <=> trans-Oct-2-enoyl-CoA. Reaction R04746 (Echs1, Ehhadh, Hadha), as in step 18 of reaction sequence 2.
12. trans-Oct-2-enoyl-CoA => Octanoyl-CoA. Octanoyl-CoA + NADP+ <=> trans-Oct-2-enoyl-CoA + NADPH + H+ (R03776, EC 1.3.1.38). Catalysed by mitochondrial enoyl-[acyl-carrier protein] reductase / trans-2-enoyl-CoA reductase: Mecr.
13. Octanoyl-CoA + Acetyl-CoA <=> 3-Oxodecanoyl-CoA. Reaction R03778 (Acaa2, Hadhb, 110301085, 110301257), as in step 16 of reaction sequence 2.
14. 3-Oxodecanoyl-CoA <=> (S)-Hydroxydecanoyl-CoA. Reaction R04743 (Hadh, Ehhadh, Hadha), as in step 15 of reaction sequence 2.
15. (S)-Hydroxydecanoyl-CoA <=> trans-Dec-2-enoyl-CoA. Reaction R04744 (Echs1, Ehhadh, Hadha), as in step 14 of reaction sequence 2.
16. trans-Dec-2-enoyl-CoA => Decanoyl-CoA. Decanoyl-CoA + NADP+ <=> trans-Dec-2-enoyl-CoA + NADPH + H+ (R04753, EC 1.3.1.38). Catalysed by mitochondrial enoyl-[acyl-carrier protein] reductase / trans-2-enoyl-CoA reductase: Mecr.
17. Decanoyl-CoA + Acetyl-CoA <=> 3-Oxododecanoyl-CoA. Reaction R04742 (Acaa2, Hadhb, 110301085, 110301257), as in step 12 of reaction sequence 2.
18. 3-Oxododecanoyl-CoA <=> (S)-3-Hydroxydodecanoyl-CoA. Reaction R04741 (Hadh, Ehhadh, Hadha), as in step 11 of reaction sequence 2.
19. (S)-3-Hydroxydodecanoyl-CoA <=> 2-trans-Dodecenoyl-CoA. Reaction R04170 (Echs1, Ehhadh, Hadha), as in step 10 of reaction sequence 2.
20. 2-trans-Dodecenoyl-CoA => Lauroyl-CoA. Lauroyl-CoA + NADP+ <=> 2-trans-Dodecenoyl-CoA + NADPH + H+ (R03856, EC 1.3.1.38). Catalysed by mitochondrial enoyl-[acyl-carrier protein] reductase / trans-2-enoyl-CoA reductase: Mecr.
21. Lauroyl-CoA + Acetyl-CoA <=> 3-Oxotetradecanoyl-CoA. Reaction R03858 (Acaa2, Hadhb, 110301085, 110301257), as in step 8 of reaction sequence 2.
22. 3-Oxotetradecanoyl-CoA <=> (S)-3-Hydroxytetradecanoyl-CoA. Reaction R04739 (Hadh, Ehhadh, Hadha), as in step 7 of reaction sequence 2.
23. (S)-3-Hydroxytetradecanoyl-CoA <=> trans-Tetradec-2-enoyl-CoA. Reaction R04740 (Echs1, Ehhadh, Hadha), as in step 6 of reaction sequence 2.
24. trans-Tetradec-2-enoyl-CoA => Tetradecanoyl-CoA. Tetradecanoyl-CoA + NADP+ <=> trans-Tetradec-2-enoyl-CoA + NADPH + H+ (R03989, EC 1.3.1.38). Catalysed by mitochondrial enoyl-[acyl-carrier protein] reductase / trans-2-enoyl-CoA reductase: Mecr.
25. Tetradecanoyl-CoA + Acetyl-CoA <=> 3-Oxopalmitoyl-CoA. Reaction R03991 (Acaa2, Hadhb, 110301085, 110301257), as in step 4 of reaction sequence 2.
26. 3-Oxopalmitoyl-CoA <=> (S)-3-Hydroxyhexadecanoyl-CoA. Reaction R04737 (Hadh, Ehhadh, Hadha), as in step 3 of reaction sequence 2.
27. (S)-3-Hydroxyhexadecanoyl-CoA <=> trans-Hexadec-2-enoyl-CoA. Reaction R04738 (Echs1, Ehhadh, Hadha), as in step 2 of reaction sequence 2.
28. trans-Hexadec-2-enoyl-CoA => Palmitoyl-CoA. Palmitoyl-CoA + NADP+ <=> trans-Hexadec-2-enoyl-CoA + NADPH + H+ (R01278, EC 1.3.1.38). Catalysed by mitochondrial enoyl-[acyl-carrier protein] reductase / trans-2-enoyl-CoA reductase: Mecr.

[Reaction sequence 4]
1. (6Z,9Z,12Z,15Z,18Z,21Z)-Tetracosahexaenoyl-CoA => (2E,6Z,9Z,12Z,15Z,18Z,21Z)-Tetracosaheptaenoyl-CoA. (6Z,9Z,12Z,15Z,18Z,21Z)-Tetracosahexaenoyl-CoA + Oxygen <=> (2E,6Z,9Z,12Z,15Z,18Z,21Z)-Tetracosaheptaenoyl-CoA + Hydrogen peroxide (R07934, EC 1.3.3.6). Catalysed by acyl-CoA oxidase: Acox3, Acox1.
2. (2E,6Z,9Z,12Z,15Z,18Z,21Z)-Tetracosaheptaenoyl-CoA => (3R,6Z,9Z,12Z,15Z,18Z,21Z)-3-Hydroxytetracosahexaenoyl-CoA. (3R,6Z,9Z,12Z,15Z,18Z,21Z)-3-Hydroxytetracosahexaenoyl-CoA <=> (2E,6Z,9Z,12Z,15Z,18Z,21Z)-Tetracosaheptaenoyl-CoA + H2O (R07935, EC 4.2.1.119). Catalysed by (3R)-3-hydroxyacyl-CoA dehydrogenase / 3a,7a,12a-trihydroxy-5b-cholest-24-enoyl-CoA hydratase / enoyl-CoA hydratase 2: Hsd17b4 (110284447).
3. (3R,6Z,9Z,12Z,15Z,18Z,21Z)-3-Hydroxytetracosahexaenoyl-CoA => (6Z,9Z,12Z,15Z,18Z,21Z)-3-Oxotetracosahexaenoyl-CoA. (3R,6Z,9Z,12Z,15Z,18Z,21Z)-3-Hydroxytetracosahexaenoyl-CoA + NAD+ <=> (6Z,9Z,12Z,15Z,18Z,21Z)-3-Oxotetracosahexaenoyl-CoA + NADH + H+ (R07936, EC 1.1.1.-). Catalysed by (3R)-3-hydroxyacyl-CoA dehydrogenase / 3a,7a,12a-trihydroxy-5b-cholest-24-enoyl-CoA hydratase / enoyl-CoA hydratase 2: Hsd17b4.
4. (6Z,9Z,12Z,15Z,18Z,21Z)-3-Oxotetracosahexaenoyl-CoA => (4Z,7Z,10Z,13Z,16Z,19Z)-Docosahexaenoyl-CoA. (4Z,7Z,10Z,13Z,16Z,19Z)-Docosahexaenoyl-CoA + Acetyl-CoA <=> CoA + (6Z,9Z,12Z,15Z,18Z,21Z)-3-Oxotetracosahexaenoyl-CoA (R07937, EC 2.3.1.16, 2.3.1.176). Catalysed by acetyl-CoA acyltransferase 1: 110301085, 110301257; sterol carrier protein 2: Scp2 (110292209).
5. New starting compound: (6Z,9Z,12Z,15Z,18Z)-Tetracosapentaenoyl-CoA => (2E,6Z,9Z,12Z,15Z,18Z)-Tetracosahexaenoyl-CoA. (6Z,9Z,12Z,15Z,18Z)-Tetracosapentaenoyl-CoA + Oxygen <=> (2E,6Z,9Z,12Z,15Z,18Z)-Tetracosahexaenoyl-CoA + Hydrogen peroxide (R07950, EC 1.3.3.6). Catalysed by acyl-CoA oxidase: Acox3, Acox1.
6. (2E,6Z,9Z,12Z,15Z,18Z)-Tetracosahexaenoyl-CoA => (3R,6Z,9Z,12Z,15Z,18Z)-3-Hydroxytetracosapentaenoyl-CoA. (3R,6Z,9Z,12Z,15Z,18Z)-3-Hydroxytetracosapentaenoyl-CoA <=> (2E,6Z,9Z,12Z,15Z,18Z)-Tetracosahexaenoyl-CoA + H2O (R07951, EC 4.2.1.119). Catalysed by (3R)-3-hydroxyacyl-CoA dehydrogenase / 3a,7a,12a-trihydroxy-5b-cholest-24-enoyl-CoA hydratase / enoyl-CoA hydratase 2: Hsd17b4.
7. (3R,6Z,9Z,12Z,15Z,18Z)-3-Hydroxytetracosapentaenoyl-CoA => (6Z,9Z,12Z,15Z,18Z)-3-Oxotetracosapentaenoyl-CoA. (3R,6Z,9Z,12Z,15Z,18Z)-3-Hydroxytetracosapentaenoyl-CoA + NAD+ <=> (6Z,9Z,12Z,15Z,18Z)-3-Oxotetracosapentaenoyl-CoA + NADH + H+ (R07952, EC 1.1.1.-). Catalysed by (3R)-3-hydroxyacyl-CoA dehydrogenase / 3a,7a,12a-trihydroxy-5b-cholest-24-enoyl-CoA hydratase / enoyl-CoA hydratase 2: Hsd17b4.
8. (6Z,9Z,12Z,15Z,18Z)-3-Oxotetracosapentaenoyl-CoA => (4Z,7Z,10Z,13Z,16Z)-Docosapentaenoyl-CoA. (4Z,7Z,10Z,13Z,16Z)-Docosapentaenoyl-CoA + Acetyl-CoA <=> CoA + (6Z,9Z,12Z,15Z,18Z)-3-Oxotetracosapentaenoyl-CoA (R07953, EC 2.3.1.16, 2.3.1.176). Catalysed by acetyl-CoA acyltransferase 1: 110301085, 110301257; sterol carrier protein 2: Scp2.

[Reaction sequence 5]
1. Acetyl-CoA => Malonyl-CoA. ATP + Acetyl-CoA + HCO3- <=> ADP + Orthophosphate + Malonyl-CoA (R00742, EC 6.4.1.2). Catalysed by acetyl-CoA carboxylase / biotin carboxylase 1: Acaca (110306142).
2. Malonyl-CoA => Malonyl-[acyl-carrier protein]. Malonyl-CoA + Acyl-carrier protein <=> CoA + Malonyl-[acyl-carrier protein] (R01626, EC 2.3.1.39, 2.3.1.85). Catalysed by [acyl-carrier-protein] S-malonyltransferase: Mcat (110310965); fatty acid synthase, animal type: Fasn.
3. From the substrate of step 1: Acetyl-CoA => Acetyl-[acyl-carrier protein]. Acetyl-CoA + Acyl-carrier protein <=> CoA + Acetyl-[acyl-carrier protein] (R01624, EC 2.3.1.85). Catalysed by fatty acid synthase, animal type: Fasn.
4. Acetyl-[acyl-carrier protein] + Malonyl-[acyl-carrier protein] => Acetoacetyl-[acp]. Reaction R04355 (Fasn, Oxsm), as in step 1 of reaction sequence 1.

[Further reactions]
Hexadecanoic acid => Palmitoyl-CoA. ATP + Hexadecanoic acid + CoA <=> AMP + Palmitoyl-CoA + Diphosphate (R01280, EC 6.2.1.3). Catalysed by long-chain-fatty-acid---CoA ligase: Acsl5 (110285383), Acsl4 (110286490), Acsl1 (110299602), Acsl6 (110304588), Acsl3 (110304686); long-chain-fatty-acid---CoA ligase: 110283661, Acsbg2 (110284349), Acsbg1 (110301363).
Hexadecanoyl-[acp] => Hexadecanoic acid. Hexadecanoyl-[acp] + H2O <=> Acyl-carrier protein + Hexadecanoic acid (R01706, EC 2.3.1.85). Catalysed by fatty acid synthase, animal type: Fasn.
Hexadecanoyl-[acp] => 3-Oxostearoyl-[acp]. Hexadecanoyl-[acp] + Malonyl-[acyl-carrier protein] <=> 3-Oxostearoyl-[acp] + Acyl-carrier protein + CO2 (R07762, EC 2.3.1.179, 2.3.1.199). Catalysed by 3-oxoacyl-[acyl-carrier-protein] synthase II: Oxsm; elongation of very long chain fatty acids protein 6: Elovl6 (110291156), 110308469.
Palmitoyl-CoA => Hexadecanoic acid. Palmitoyl-CoA + H2O <=> CoA + Hexadecanoic acid (R01274, EC 3.1.2.22). Catalysed by palmitoyl-protein thioesterase: Ppt1 (110293291), Ppt2 (110312604).
Palmitoyl-CoA => 3-Oxostearoyl-CoA. Malonyl-CoA + Palmitoyl-CoA <=> 3-Oxostearoyl-CoA + CoA + CO2 (R07758, EC 2.3.1.199). Catalysed by elongation of very long chain fatty acids protein 6: Elovl6, 110308469.
3-Oxostearoyl-CoA => 3-Hydroxyoctadecanoyl-CoA. 3-Oxostearoyl-CoA + NADPH + H+ <=> 3-Hydroxyoctadecanoyl-CoA + NADP+ (R07759, EC 1.1.1.330). Catalysed by 17beta-estradiol 17-dehydrogenase / very-long-chain 3-oxoacyl-CoA reductase: Hsd17b12 (110306681).
3-Hydroxyoctadecanoyl-CoA => (2E)-Octadecenoyl-CoA. 3-Hydroxyoctadecanoyl-CoA <=> (2E)-Octadecenoyl-CoA + H2O (R07760, EC 4.2.1.134). Catalysed by very-long-chain (3R)-3-hydroxyacyl-CoA dehydratase: Hacd1 (110289622), Hacd4 (110293501), Hacd3 (110302041), Hacd2 (110311618).
(2E)-Octadecenoyl-CoA => Stearoyl-CoA. (2E)-Octadecenoyl-CoA + NADPH + H+ <=> Stearoyl-CoA + NADP+ (R07761, EC 1.3.1.93). Catalysed by very-long-chain enoyl-CoA reductase: Tecr (110300213).
Links Stearoyl-CoA and Oleoyl-CoA. Stearoyl-CoA + 2 Ferrocytochrome b5 + Oxygen + 2 H+ <=> Oleoyl-CoA + 2 Ferricytochrome b5 + 2 H2O (R02222, EC 1.14.19.1). Catalysed by stearoyl-CoA desaturase (Delta-9 desaturase): 110285282, 110285623, 110285774, 110285787, Scd5 (110294901).
Linoleoyl-CoA => gamma-Linolenoyl-CoA. Linoleoyl-CoA + 2 Ferrocytochrome b5 + Oxygen + 2 H+ <=> gamma-Linolenoyl-CoA + 2 Ferricytochrome b5 + 2 H2O (R03814, EC 1.14.19.3). Catalysed by acyl-CoA 6-desaturase (Delta-6 desaturase): Fads2 (110285898).
(9Z,12Z,15Z)-Octadecatrienoyl-CoA => (6Z,9Z,12Z,15Z)-Octadecatetraenoyl-CoA. (9Z,12Z,15Z)-Octadecatrienoyl-CoA + 2 Ferrocytochrome b5 + Oxygen + 2 H+ <=> (6Z,9Z,12Z,15Z)-Octadecatetraenoyl-CoA + 2 Ferricytochrome b5 + 2 H2O (R07933, EC 1.14.19.3). Catalysed by acyl-CoA 6-desaturase (Delta-6 desaturase): Fads2.
Oleoyl-CoA => (6Z,9Z)-Octadecadienoyl-CoA. Oleoyl-CoA + 2 Ferrocytochrome b5 + Oxygen + 2 H+ <=> (6Z,9Z)-Octadecadienoyl-CoA + 2 Ferricytochrome b5 + 2 H2O (R12167, EC 1.14.19.3). Catalysed by acyl-CoA 6-desaturase (Delta-6 desaturase): Fads2.
L-Palmitoylcarnitine => Palmitoyl-CoA. Palmitoyl-CoA + L-Carnitine <=> CoA + L-Palmitoylcarnitine (R01923, EC 2.3.1.21). Catalysed by carnitine O-palmitoyltransferase 1, liver isoform: Cpt1a (110285253); carnitine O-palmitoyltransferase 2: Cpt2 (110293183); carnitine O-palmitoyltransferase 1, muscle isoform: Cpt1b (110311067); carnitine O-palmitoyltransferase 1, brain isoform: Cpt1c (110297858).
(9Z,12Z,15Z,18Z,21Z)-Tetracosapentaenoyl-CoA => (6Z,9Z,12Z,15Z,18Z,21Z)-Tetracosahexaenoyl-CoA. (9Z,12Z,15Z,18Z,21Z)-Tetracosapentaenoyl-CoA + 2 Ferrocytochrome b5 + Oxygen + 2 H+ <=> (6Z,9Z,12Z,15Z,18Z,21Z)-Tetracosahexaenoyl-CoA + 2 Ferricytochrome b5 + 2 H2O (R11110, EC 1.14.19.3). Catalysed by acyl-CoA 6-desaturase (Delta-6 desaturase): Fads2.
(9Z,12Z,15Z,18Z)-Tetracosatetraenoyl-CoA => (6Z,9Z,12Z,15Z,18Z)-Tetracosapentaenoyl-CoA. (9Z,12Z,15Z,18Z)-Tetracosatetraenoyl-CoA + 2 Ferrocytochrome b5 + Oxygen + 2 H+ <=> (6Z,9Z,12Z,15Z,18Z)-Tetracosapentaenoyl-CoA + 2 Ferricytochrome b5 + 2 H2O (R11111, EC 1.14.19.3). Catalysed by acyl-CoA 6-desaturase (Delta-6 desaturase): Fads2.
Icosenoyl-CoA => (8Z,11Z)-Icosadienoyl-CoA. Icosenoyl-CoA + 2 Ferrocytochrome b5 + Oxygen + 2 H+ <=> (8Z,11Z)-Icosadienoyl-CoA + 2 Ferricytochrome b5 + 2 H2O (R12168, EC 1.14.19.3). Catalysed by acyl-CoA 6-desaturase (Delta-6 desaturase): Fads2.
(8Z,11Z)-Icosadienoyl-CoA => (5Z,8Z,11Z)-Icosatrienoyl-CoA. (8Z,11Z)-Icosadienoyl-CoA + 2 Ferrocytochrome b5 + Oxygen + 2 H+ <=> (5Z,8Z,11Z)-Icosatrienoyl-CoA + 2 Ferricytochrome b5 + 2 H2O (R12169, EC 1.14.19.44). Catalysed by acyl-CoA (8-3)-desaturase (Delta-5 desaturase): Fads1 (110285897).
(11Z,14Z,17Z)-Icosatrienoyl-CoA => (8Z,11Z,14Z,17Z)-Icosatetraenoyl-CoA. (11Z,14Z,17Z)-Icosatrienoyl-CoA + 2 Ferrocytochrome b5 + Oxygen + 2 H+ <=> (8Z,11Z,14Z,17Z)-Icosatetraenoyl-CoA + 2 Ferricytochrome b5 + 2 H2O (R12170, EC 1.14.19.3). Catalysed by acyl-CoA 6-desaturase (Delta-6 desaturase): Fads2.
(8Z,11Z,14Z,17Z)-Icosatetraenoyl-CoA => (5Z,8Z,11Z,14Z,17Z)-Icosapentaenoyl-CoA. (8Z,11Z,14Z,17Z)-Icosatetraenoyl-CoA + 2 Ferrocytochrome b5 + Oxygen + 2 H+ <=> (5Z,8Z,11Z,14Z,17Z)-Icosapentaenoyl-CoA + 2 Ferricytochrome b5 + 2 H2O (R11060, EC 1.14.19.44). Catalysed by acyl-CoA (8-3)-desaturase (Delta-5 desaturase): Fads1.
(11Z,14Z)-Icosadienoyl-CoA => 8,11,14-Eicosatrienoyl-CoA. (11Z,14Z)-Icosadienoyl-CoA + 2 Ferrocytochrome b5 + Oxygen + 2 H+ <=> 8,11,14-Eicosatrienoyl-CoA + 2 Ferricytochrome b5 + 2 H2O (R12171, EC 1.14.19.3). Catalysed by acyl-CoA 6-desaturase (Delta-6 desaturase): Fads2.
8,11,14-Eicosatrienoyl-CoA => Arachidonyl-CoA. 8,11,14-Eicosatrienoyl-CoA + 2 Ferrocytochrome b5 + Oxygen + 2 H+ <=> Arachidonyl-CoA + 2 Ferricytochrome b5 + 2 H2O (R11059, EC 1.14.19.44). Catalysed by acyl-CoA (8-3)-desaturase (Delta-5 desaturase): Fads1.
Malonate => Malonyl-CoA. ATP + Malonate + CoA <=> AMP + Diphosphate + Malonyl-CoA (R12300, EC 6.2.1.76, 6.2.1.-). Catalysed by malonyl-CoA/methylmalonyl-CoA synthetase: Acsf3 (110299939).

[Other genes on the map]
Elovl2 (110307913): elongation of very long chain fatty acids protein 2 [K10205; EC 2.3.1.199]
Elovl5 (110301217): elongation of very long chain fatty acids protein 5 [K10244; EC 2.3.1.199]
Elovl1 (110293741): elongation of very long chain fatty acids protein 1 [K10247; EC 2.3.1.199]
Elovl3 (110285710): elongation of very long chain fatty acids protein 3 [K10248; EC 2.3.1.199]
Elovl4 (110302312): elongation of very long chain fatty acids protein 4 [K10249; EC 2.3.1.199]
Elovl7 (110308022): elongation of very long chain fatty acids protein 7 [K10250; EC 2.3.1.199]
Hsd17b8 (110283634): estradiol 17-beta-dehydrogenase 8 isoform X1 [K13370; EC 1.1.1.62, 1.1.1.239]

Name of this pathway: Fatty acid metabolism - Mus caroli (Ryukyu mouse)
KEGG pathway mcal01212

[Modules complete in this genome]
beta-Oxidation, acyl-CoA synthesis (M00086)
Fatty acid elongation in endoplasmic reticulum (M00415)
Fatty acid biosynthesis, initiation (M00082)
Fatty acid biosynthesis, elongation (M00083)
Fatty acid elongation in mitochondria (M00085)
beta-Oxidation (M00087)
beta-Oxidation, peroxisome, VLCFA (M00861)
Fatty acid biosynthesis in mitochondria, animals (M00873)

[Related pathways]
Citrate cycle (TCA cycle)
